A KEGG organism pathway
Organism: Hymenobacter weizhouensis (Prokaryotes > Bacteria > Bacteroidota > Hymenobacter)
Projected from a reference pathway through KEGG orthologs, so not all of it need apply to this organism.
Only part of this genome's gene assignments is listed here. (part 1 of 2)

Reaction sequence 1 (genes listed for only part of it)
Step 1: 5-Phospho-alpha-D-ribose 1-diphosphate <=> 1-(5-Phospho-D-ribosyl)-ATP. 1-(5-Phospho-D-ribosyl)-ATP + Diphosphate <=> ATP + 5-Phospho-alpha-D-ribose 1-diphosphate (R01071, EC 2.4.2.17). Catalysed by ATP phosphoribosyltransferase: hisG (OIS53_04450).
Step 2: 1-(5-Phospho-D-ribosyl)-ATP <=> Phosphoribosyl-AMP. 1-(5-Phospho-D-ribosyl)-ATP + H2O <=> Phosphoribosyl-AMP + Diphosphate (R04035, EC 3.6.1.31). Catalysed by phosphoribosyl-AMP cyclohydrolase / phosphoribosyl-ATP pyrophosphohydrolase: hisIE (OIS53_04415).
Step 3: Phosphoribosyl-AMP <=> 5-(5-Phospho-D-ribosylaminoformimino)-1-(5-phosphoribosyl)-imidazole-4-carboxamide. Phosphoribosyl-AMP + H2O <=> 5-(5-Phospho-D-ribosylaminoformimino)-1-(5-phosphoribosyl)-imidazole-4-carboxamide (R04037, EC 3.5.4.19). Catalysed by phosphoribosyl-AMP cyclohydrolase / phosphoribosyl-ATP pyrophosphohydrolase: hisIE.
Step 4: 5-(5-Phospho-D-ribosylaminoformimino)-1-(5-phosphoribosyl)-imidazole-4-carboxamide <=> N-(5'-Phospho-D-1'-ribulosylformimino)-5-amino-1-(5''-phospho-D-ribosyl)-4-imidazolecarboxamide. Reaction R04640.
Step 5: N-(5'-Phospho-D-1'-ribulosylformimino)-5-amino-1-(5''-phospho-D-ribosyl)-4-imidazolecarboxamide <=> D-erythro-1-(Imidazol-4-yl)glycerol 3-phosphate. N-(5'-Phospho-D-1'-ribulosylformimino)-5-amino-1-(5''-phospho-D-ribosyl)-4-imidazolecarboxamide + L-Glutamine <=> D-erythro-1-(Imidazol-4-yl)glycerol 3-phosphate + 1-(5'-Phosphoribosyl)-5-amino-4-imidazolecarboxamide + L-Glutamate (R04558, EC 4.3.2.10). Catalysed by imidazole glycerol-phosphate synthase subunit HisH: hisH (OIS53_04430).
Step 6: D-erythro-1-(Imidazol-4-yl)glycerol 3-phosphate <=> 3-(Imidazol-4-yl)-2-oxopropyl phosphate. D-erythro-1-(Imidazol-4-yl)glycerol 3-phosphate <=> 3-(Imidazol-4-yl)-2-oxopropyl phosphate + H2O (R03457, EC 4.2.1.19). Catalysed by imidazoleglycerol-phosphate dehydratase / histidinol-phosphatase: hisB (OIS53_04435).
Step 7: 3-(Imidazol-4-yl)-2-oxopropyl phosphate <=> L-Histidinol phosphate. L-Histidinol phosphate + 2-Oxoglutarate <=> 3-(Imidazol-4-yl)-2-oxopropyl phosphate + L-Glutamate (R03243, EC 2.6.1.9). Catalysed by histidinol-phosphate aminotransferase: hisC (OIS53_04440).
Step 8: L-Histidinol phosphate <=> L-Histidinol. L-Histidinol phosphate + H2O <=> L-Histidinol + Orthophosphate (R03013, EC 3.1.3.15). Catalysed by imidazoleglycerol-phosphate dehydratase / histidinol-phosphatase: hisB.
Step 9: L-Histidinol <=> L-Histidinal. L-Histidinol + NAD+ <=> L-Histidinal + NADH + H+ (R03012, EC 1.1.1.23). Catalysed by histidinol dehydrogenase: hisD (OIS53_04445).
Step 10: L-Histidinal <=> L-Histidine. L-Histidinal + H2O + NAD+ <=> L-Histidine + NADH + H+ (R01163, EC 1.1.1.23). Catalysed by histidinol dehydrogenase: hisD.

Reaction sequence 2 (genes listed for only part of it)
Step 1: 5-Phospho-alpha-D-ribose 1-diphosphate + L-Glutamine <=> 5-Phosphoribosylamine. 5-Phosphoribosylamine + Diphosphate + L-Glutamate <=> L-Glutamine + 5-Phospho-alpha-D-ribose 1-diphosphate + H2O (R01072, EC 2.4.2.14). Catalysed by amidophosphoribosyltransferase: purF (OIS53_16910).
Step 2: 5-Phosphoribosylamine <=> 5'-Phosphoribosylglycinamide. Reaction R04144.
Step 3: 5'-Phosphoribosylglycinamide <=> 5'-Phosphoribosyl-N-formylglycinamide. Reaction R04325 or R06974.
Step 4: 5'-Phosphoribosyl-N-formylglycinamide <=> 2-(Formamido)-N1-(5'-phosphoribosyl)acetamidine. ATP + 5'-Phosphoribosyl-N-formylglycinamide + L-Glutamine + H2O <=> ADP + Orthophosphate + 2-(Formamido)-N1-(5'-phosphoribosyl)acetamidine + L-Glutamate (R04463, EC 6.3.5.3). Catalysed by phosphoribosylformylglycinamidine synthase subunit PurQ / glutaminase: OIS53_16890.
Step 5: 2-(Formamido)-N1-(5'-phosphoribosyl)acetamidine <=> Aminoimidazole ribotide. Reaction R04208.
Step 6: Aminoimidazole ribotide <=> 5-Carboxyamino-1-(5-phospho-D-ribosyl)imidazole. ATP + Aminoimidazole ribotide + HCO3- <=> ADP + Orthophosphate + 5-Carboxyamino-1-(5-phospho-D-ribosyl)imidazole (R07404, EC 6.3.4.18). Catalysed by 5-(carboxyamino)imidazole ribonucleotide synthase: OIS53_00450.
Step 7: 5-Carboxyamino-1-(5-phospho-D-ribosyl)imidazole <=> 1-(5-Phospho-D-ribosyl)-5-amino-4-imidazolecarboxylate. Reaction R07405.
Step 8: 1-(5-Phospho-D-ribosyl)-5-amino-4-imidazolecarboxylate <=> 1-(5'-Phosphoribosyl)-5-amino-4-(N-succinocarboxamide)-imidazole. ATP + 1-(5-Phospho-D-ribosyl)-5-amino-4-imidazolecarboxylate + L-Aspartate <=> ADP + Orthophosphate + 1-(5'-Phosphoribosyl)-5-amino-4-(N-succinocarboxamide)-imidazole (R04591, EC 6.3.2.6). Catalysed by phosphoribosylaminoimidazole-succinocarboxamide synthase: OIS53_16895.
Step 9: 1-(5'-Phosphoribosyl)-5-amino-4-(N-succinocarboxamide)-imidazole <=> 1-(5'-Phosphoribosyl)-5-amino-4-imidazolecarboxamide. 1-(5'-Phosphoribosyl)-5-amino-4-(N-succinocarboxamide)-imidazole <=> Fumarate + 1-(5'-Phosphoribosyl)-5-amino-4-imidazolecarboxamide (R04559, EC 4.3.2.2). Catalysed by adenylosuccinate lyase: purB (OIS53_01215).
Step 10: 1-(5'-Phosphoribosyl)-5-amino-4-imidazolecarboxamide <=> 1-(5'-Phosphoribosyl)-5-formamido-4-imidazolecarboxamide. 10-Formyltetrahydrofolate + 1-(5'-Phosphoribosyl)-5-amino-4-imidazolecarboxamide <=> Tetrahydrofolate + 1-(5'-Phosphoribosyl)-5-formamido-4-imidazolecarboxamide (R04560, EC 2.1.2.3). Catalysed by phosphoribosylaminoimidazolecarboxamide formyltransferase / IMP cyclohydrolase: purH (OIS53_11855).
Step 11: 1-(5'-Phosphoribosyl)-5-formamido-4-imidazolecarboxamide <=> IMP. IMP + H2O <=> 1-(5'-Phosphoribosyl)-5-formamido-4-imidazolecarboxamide (R01127, EC 3.5.4.10). Catalysed by phosphoribosylaminoimidazolecarboxamide formyltransferase / IMP cyclohydrolase: purH.

Reaction sequence 3 (genes listed for only part of it)
Step 1: Oxaloacetate <=> Phosphoenolpyruvate. ATP + Oxaloacetate <=> ADP + Phosphoenolpyruvate + CO2 (R00341, EC 4.1.1.49). Catalysed by phosphoenolpyruvate carboxykinase (ATP): pckA (OIS53_03555).
Step 2: Phosphoenolpyruvate <=> 2-Phospho-D-glycerate. Reaction R00658.
Step 3: 2-Phospho-D-glycerate <=> 3-Phospho-D-glycerate (R01518, EC 5.4.2.12). Catalysed by 2,3-bisphosphoglycerate-independent phosphoglycerate mutase: gpmI (OIS53_15585).
Step 4: 3-Phospho-D-glycerate <=> 3-Phospho-D-glyceroyl phosphate. Reaction R01512.
Step 5: 3-Phospho-D-glyceroyl phosphate <=> D-Glyceraldehyde 3-phosphate. D-Glyceraldehyde 3-phosphate + Orthophosphate + NAD+ <=> 3-Phospho-D-glyceroyl phosphate + NADH + H+ (R01061, EC 1.2.1.12). Catalysed by glyceraldehyde 3-phosphate dehydrogenase (phosphorylating): gap (OIS53_02935).
Step 6: D-Glyceraldehyde 3-phosphate <=> Glycerone phosphate (R01015, EC 5.3.1.1). Catalysed by triosephosphate isomerase (TIM): tpiA (OIS53_12290).
Step 7: Glycerone phosphate + D-Glyceraldehyde 3-phosphate <=> D-Fructose 1,6-bisphosphate. D-Fructose 1,6-bisphosphate <=> Glycerone phosphate + D-Glyceraldehyde 3-phosphate (R01068, EC 4.1.2.13). Catalysed by fructose-bisphosphate aldolase, class II: fbaA (OIS53_10465).
Step 8: D-Fructose 1,6-bisphosphate <=> D-Fructose 6-phosphate. D-Fructose 1,6-bisphosphate + H2O <=> D-Fructose 6-phosphate + Orthophosphate (R00762, EC 3.1.3.11). Catalysed by fructose-1,6-bisphosphatase I: fbp (OIS53_05735).

Reaction sequence 4 (genes listed for only part of it)
Step 1: L-Aspartate <=> 4-Phospho-L-aspartate. ATP + L-Aspartate <=> ADP + 4-Phospho-L-aspartate (R00480, EC 2.7.2.4). Catalysed by bifunctional aspartokinase / homoserine dehydrogenase 1: thrA (OIS53_15555).
Step 2: 4-Phospho-L-aspartate <=> L-Aspartate 4-semialdehyde. Reaction R02291.
Step 3: L-Aspartate 4-semialdehyde <=> (2S,4S)-4-Hydroxy-2,3,4,5-tetrahydrodipicolinate. Reaction R10147.
Step 4: (2S,4S)-4-Hydroxy-2,3,4,5-tetrahydrodipicolinate <=> 2,3,4,5-Tetrahydrodipicolinate. 2,3,4,5-Tetrahydrodipicolinate + NAD+ + H2O <=> (2S,4S)-4-Hydroxy-2,3,4,5-tetrahydrodipicolinate + NADH + H+ (R04198, EC 1.17.1.8). Catalysed by 4-hydroxy-tetrahydrodipicolinate reductase: dapB (OIS53_00705). Alternatively: 2,3,4,5-Tetrahydrodipicolinate + NADP+ + H2O <=> (2S,4S)-4-Hydroxy-2,3,4,5-tetrahydrodipicolinate + NADPH + H+ (R04199, EC 1.17.1.8). Catalysed by 4-hydroxy-tetrahydrodipicolinate reductase: dapB.
Step 5: 2,3,4,5-Tetrahydrodipicolinate <=> LL-2,6-Diaminoheptanedioate. Reaction R07613.
Step 6: LL-2,6-Diaminoheptanedioate <=> meso-2,6-Diaminoheptanedioate (R02735, EC 5.1.1.7). Catalysed by diaminopimelate epimerase: dapF (OIS53_18290).
Step 7: meso-2,6-Diaminoheptanedioate <=> L-Lysine. Reaction R00451.

Reaction sequence 5 (genes listed for only part of it)
Step 1: 2-Oxoglutarate + Enzyme N6-(lipoyl)lysine => [Dihydrolipoyllysine-residue succinyltransferase] S-succinyldihydrolipoyllysine. Reaction R00621 then R03316 or R01700.
Step 2: [Dihydrolipoyllysine-residue succinyltransferase] S-succinyldihydrolipoyllysine => Succinyl-CoA + Enzyme N6-(dihydrolipoyl)lysine. Reaction R02570.
Step 3: Enzyme N6-(dihydrolipoyl)lysine <=> Enzyme N6-(lipoyl)lysine. Enzyme N6-(dihydrolipoyl)lysine + NAD+ <=> Enzyme N6-(lipoyl)lysine + NADH + H+ (R07618, EC 1.8.1.4). Catalysed by dihydrolipoyl dehydrogenase: lpdA (OIS53_09195), lpdA (OIS53_16670).
Step 4: Succinyl-CoA <=> Succinate. ATP + Succinate + CoA <=> ADP + Orthophosphate + Succinyl-CoA (R00405, EC 6.2.1.5). Catalysed by succinyl-CoA synthetase alpha subunit: sucD (OIS53_11020); succinyl-CoA synthetase beta subunit: sucC (OIS53_07910).
Step 5: Succinate <=> Fumarate. Reaction R02164.
Step 6: Fumarate <=> (S)-Malate. (S)-Malate <=> Fumarate + H2O (R01082, EC 4.2.1.2). Catalysed by fumarate hydratase, class II: fumC (OIS53_15435).
Step 7: (S)-Malate <=> Oxaloacetate. (S)-Malate + NAD+ <=> Oxaloacetate + NADH + H+ (R00342, EC 1.1.1.37). Catalysed by malate dehydrogenase: mdh (OIS53_09935).

Reaction sequence 6 (genes listed for only part of it)
Step 1: Chorismate <=> Anthranilate. Chorismate + Ammonia <=> Anthranilate + Pyruvate + H2O (R00985, EC 4.1.3.27). Catalysed by anthranilate synthase component II: OIS53_07090. Alternatively: Chorismate + L-Glutamine <=> Anthranilate + Pyruvate + L-Glutamate (R00986, EC 4.1.3.27). Catalysed by anthranilate synthase component II: OIS53_07090.
Step 2: Anthranilate <=> N-(5-Phospho-D-ribosyl)anthranilate. Reaction R01073.
Step 3: N-(5-Phospho-D-ribosyl)anthranilate <=> 1-(2-Carboxyphenylamino)-1-deoxy-D-ribulose 5-phosphate. Reaction R03509.
Step 4: 1-(2-Carboxyphenylamino)-1-deoxy-D-ribulose 5-phosphate <=> Indoleglycerol phosphate. Reaction R03508.
Step 5: Indoleglycerol phosphate <=> L-Tryptophan. L-Serine + Indoleglycerol phosphate <=> L-Tryptophan + D-Glyceraldehyde 3-phosphate + H2O (R02722, EC 4.2.1.20). Catalysed by tryptophan synthase alpha chain: trpA (OIS53_07065).

Reaction sequence 7 (genes listed for only part of it)
Step 1: Sedoheptulose 7-phosphate <=> D-glycero-beta-D-manno-Heptose 7-phosphate (R05645, EC 5.3.1.28). Catalysed by D-sedoheptulose 7-phosphate isomerase: lpcA (OIS53_12140).
Step 2: D-glycero-beta-D-manno-Heptose 7-phosphate <=> D-glycero-beta-D-manno-Heptose 1,7-bisphosphate. Reaction R05646.
Step 3: D-glycero-beta-D-manno-Heptose 1,7-bisphosphate <=> D-glycero-beta-D-manno-Heptose 1-phosphate. Reaction R05647.
Step 4: D-glycero-beta-D-manno-Heptose 1-phosphate <=> ADP-D-glycero-beta-D-manno-heptose. ATP + D-glycero-beta-D-manno-Heptose 1-phosphate <=> Diphosphate + ADP-D-glycero-beta-D-manno-heptose (R05644, EC 2.7.7.70). Catalysed by D-glycero-beta-D-manno-heptose 1-phosphate adenylyltransferase: rfaE2 (OIS53_14460).
Step 5: ADP-D-glycero-beta-D-manno-heptose <=> ADP-L-glycero-beta-D-manno-heptose (R05176, EC 5.1.3.20). Catalysed by ADP-L-glycero-D-manno-heptose 6-epimerase: rfaD (OIS53_01090).

Reaction sequence 8 (genes listed for only part of it)
Step 1: D-Ribulose 5-phosphate <=> D-Arabinose 5-phosphate. Reaction R01530.
Step 2: D-Arabinose 5-phosphate <=> 3-Deoxy-D-manno-octulosonate 8-phosphate. Reaction R03254.
Step 3: 3-Deoxy-D-manno-octulosonate 8-phosphate <=> 3-Deoxy-D-manno-octulosonate. 3-Deoxy-D-manno-octulosonate 8-phosphate + H2O <=> 3-Deoxy-D-manno-octulosonate + Orthophosphate (R03350, EC 3.1.3.45). Catalysed by 3-deoxy-D-manno-octulosonate 8-phosphate phosphatase (KDO 8-P phosphatase): OIS53_11880.
Step 4: 3-Deoxy-D-manno-octulosonate <=> CMP-3-deoxy-D-manno-octulosonate. CTP + 3-Deoxy-D-manno-octulosonate <=> Diphosphate + CMP-3-deoxy-D-manno-octulosonate (R03351, EC 2.7.7.38). Catalysed by 3-deoxy-manno-octulosonate cytidylyltransferase (CMP-KDO synthetase): kdsB (OIS53_02980).

Reaction sequence 9
Step 1: Starch <=> D-Glucose 1-phosphate. Starch + Orthophosphate <=> Amylose + D-Glucose 1-phosphate (R02111, EC 2.4.1.1). Catalysed by glycogen phosphorylase: glgP (OIS53_14825); pullulanase: pulA (OIS53_15825).
Step 2: D-Glucose 1-phosphate <=> D-Glucose 6-phosphate (R08639, EC 5.4.2.2). Catalysed by phosphoglucomutase: OIS53_01920.

Reaction sequence 10 (genes listed for only part of it)
Step 1: Octanoyl-[acp] <=> [Lipoyl-carrier protein E2]-N6-octanoyl-L-lysine. Reaction R12427.
Step 2: [Lipoyl-carrier protein E2]-N6-octanoyl-L-lysine <=> Enzyme N6-(dihydrolipoyl)lysine. [Lipoyl-carrier protein E2]-N6-octanoyl-L-lysine + [Fe-S] cluster scaffold protein carrying a [4Fe-4S]2+ cluster + 2 S-Adenosyl-L-methionine + 2 Reduced [2Fe-2S] ferredoxin + 8 H+ <=> Enzyme N6-(dihydrolipoyl)lysine + [Fe-S] cluster scaffold protein + 2 Hydrogen sulfide + 4 Fe2+ + 2 L-Methionine + 2 5'-Deoxyadenosine + 2 Oxidized [2Fe-2S] ferredoxin (R12423, EC 2.8.1.8). Catalysed by lipoyl synthase: lipA (OIS53_16455).
Step 3: From the substrate of step 1: Octanoyl-[acp] <=> [Glycine cleavage system H]-N6-octanoyl-L-lysine. Reaction R12428.
Step 4: [Glycine cleavage system H]-N6-octanoyl-L-lysine <=> Dihydrolipoylprotein. [Glycine cleavage system H]-N6-octanoyl-L-lysine + [Fe-S] cluster scaffold protein carrying a [4Fe-4S]2+ cluster + 2 S-Adenosyl-L-methionine + 2 Reduced [2Fe-2S] ferredoxin + 8 H+ <=> Dihydrolipoylprotein + [Fe-S] cluster scaffold protein + 2 Hydrogen sulfide + 4 Fe2+ + 2 L-Methionine + 2 5'-Deoxyadenosine + 2 Oxidized [2Fe-2S] ferredoxin (R12424, EC 2.8.1.8). Catalysed by lipoyl synthase: lipA.

Reaction sequence 11 (genes listed for only part of it)
Step 1: CO2 + D-Ribulose 1,5-bisphosphate <=> 3-Phospho-D-glycerate. Reaction R00024.
Step 2: 3-Phospho-D-glycerate <=> 3-Phospho-D-glyceroyl phosphate. Reaction R01512.
Step 3: 3-Phospho-D-glyceroyl phosphate <=> D-Glyceraldehyde 3-phosphate. Reaction R01061 (gap), as in step 5 of reaction sequence 3.
Step 4: D-Glyceraldehyde 3-phosphate <=> Glycerone phosphate. Reaction R01015 (tpiA), as in step 6 of reaction sequence 3.
Step 5: D-Glyceraldehyde 3-phosphate + Glycerone phosphate <=> D-Fructose 1,6-bisphosphate. Reaction R01068 (fbaA), as in step 7 of reaction sequence 3.
Step 6: D-Fructose 1,6-bisphosphate <=> D-Fructose 6-phosphate. Reaction R00762 (fbp), as in step 8 of reaction sequence 3.
Step 7: D-Fructose 6-phosphate + D-Glyceraldehyde 3-phosphate <=> D-Erythrose 4-phosphate + D-Xylulose 5-phosphate. Reaction R01067.
Step 8: D-Erythrose 4-phosphate + Glycerone phosphate <=> Sedoheptulose 1,7-bisphosphate. Sedoheptulose 1,7-bisphosphate <=> Glycerone phosphate + D-Erythrose 4-phosphate (R01829, EC 4.1.2.13). Catalysed by fructose-bisphosphate aldolase, class II: fbaA.
Step 9: From the product of step 7: D-Erythrose 4-phosphate + D-Fructose 6-phosphate <=> Sedoheptulose 7-phosphate + D-Glyceraldehyde 3-phosphate. Sedoheptulose 7-phosphate + D-Glyceraldehyde 3-phosphate <=> D-Erythrose 4-phosphate + D-Fructose 6-phosphate (R08575, EC 2.2.1.2). Catalysed by transaldolase: fsa (OIS53_06780).
Step 10: From the product of step 8: Sedoheptulose 1,7-bisphosphate <=> Sedoheptulose 7-phosphate. Reaction R01845.
Step 11: Sedoheptulose 7-phosphate + D-Glyceraldehyde 3-phosphate <=> D-Ribose 5-phosphate + D-Xylulose 5-phosphate. Reaction R01641.
Step 12: D-Ribose 5-phosphate <=> D-Ribulose 5-phosphate (R01056, EC 5.3.1.6). Catalysed by ribose 5-phosphate isomerase B: rpiB (OIS53_14975).
Step 13: From the product of step 11: D-Xylulose 5-phosphate <=> D-Ribulose 5-phosphate. Reaction R01529.
Step 14: D-Ribulose 5-phosphate <=> D-Ribulose 1,5-bisphosphate. Reaction R01523.

Reaction sequence 12 (genes listed for only part of it)
Step 1: alpha-D-Glucose <=> alpha-D-Glucose 6-phosphate. Reaction R01786 or R02189 or R09085.
Step 2: alpha-D-Glucose 6-phosphate <=> D-Fructose 6-phosphate. Reaction R13199.
Step 3: D-Fructose 6-phosphate <=> D-Fructose 1,6-bisphosphate. ATP + D-Fructose 6-phosphate <=> ADP + D-Fructose 1,6-bisphosphate (R00756, EC 2.7.1.11). Catalysed by 6-phosphofructokinase 1: pfkA (OIS53_02575).
Step 4: D-Fructose 1,6-bisphosphate <=> Glycerone phosphate + D-Glyceraldehyde 3-phosphate. Reaction R01068 (fbaA), as in step 7 of reaction sequence 3.
Step 5: Glycerone phosphate <=> D-Glyceraldehyde 3-phosphate. Reaction R01015 (tpiA), as in step 6 of reaction sequence 3.
Step 6: D-Glyceraldehyde 3-phosphate <=> 3-Phospho-D-glyceroyl phosphate. Reaction R01061 (gap), as in step 5 of reaction sequence 3.
Step 7: 3-Phospho-D-glyceroyl phosphate <=> 3-Phospho-D-glycerate. Reaction R01512.
Step 8: 3-Phospho-D-glycerate <=> 2-Phospho-D-glycerate. Reaction R01518 (gpmI), as in step 3 of reaction sequence 3.
Step 9: 2-Phospho-D-glycerate <=> Phosphoenolpyruvate. Reaction R00658.
Step 10: Phosphoenolpyruvate <=> Pyruvate. ATP + Pyruvate <=> ADP + Phosphoenolpyruvate (R00200, EC 2.7.1.40). Catalysed by pyruvate kinase: pyk (OIS53_10525).

Reaction sequence 13 (genes listed for only part of it)
Step 1: L-Glutamate <=> L-Glutamyl-tRNA(Glu). Reaction R05578.
Step 2: L-Glutamyl-tRNA(Glu) <=> (S)-4-Amino-5-oxopentanoate. L-Glutamyl-tRNA(Glu) + NADPH + H+ <=> (S)-4-Amino-5-oxopentanoate + tRNA(Glu) + NADP+ (R04109, EC 1.2.1.70). Catalysed by glutamyl-tRNA reductase: hemA (OIS53_14205).
Step 3: (S)-4-Amino-5-oxopentanoate <=> 5-Aminolevulinate. Reaction R02272.
Step 4: 5-Aminolevulinate <=> Porphobilinogen. 2 5-Aminolevulinate <=> Porphobilinogen + 2 H2O (R00036, EC 4.2.1.24). Catalysed by porphobilinogen synthase: hemB (OIS53_16190).
Step 5: Porphobilinogen <=> Hydroxymethylbilane. 4 Porphobilinogen + H2O <=> Hydroxymethylbilane + 4 Ammonia (R00084, EC 2.5.1.61). Catalysed by hydroxymethylbilane synthase: hemC (OIS53_18855).
Step 6: Hydroxymethylbilane <=> Uroporphyrinogen III. Reaction R03165.
Step 7: Uroporphyrinogen III <=> Coproporphyrinogen III. Uroporphyrinogen III <=> Coproporphyrinogen III + 4 CO2 (R03197, EC 4.1.1.37). Catalysed by uroporphyrinogen decarboxylase: hemE (OIS53_09285).
Step 8: Coproporphyrinogen III <=> Protoporphyrinogen IX. Coproporphyrinogen III + Oxygen <=> Protoporphyrinogen IX + 2 CO2 + 2 H2O (R03220, EC 1.3.3.3). Catalysed by coproporphyrinogen III oxidase: hemF (OIS53_04100).
Step 9: Protoporphyrinogen IX <=> Protoporphyrin. Protoporphyrinogen IX + 3 Oxygen <=> Protoporphyrin + 3 Hydrogen peroxide (R03222, EC 1.3.3.4). Catalysed by protoporphyrinogen/coproporphyrinogen III oxidase: hemG (OIS53_01235).
Step 10: Protoporphyrin <=> Heme. Reaction R00310.

Reaction sequence 14 (genes listed for only part of it)
Step 1: L-Aspartate <=> 4-Phospho-L-aspartate. Reaction R00480 (thrA), as in step 1 of reaction sequence 4.
Step 2: 4-Phospho-L-aspartate <=> L-Aspartate 4-semialdehyde. Reaction R02291.
Step 3: L-Aspartate 4-semialdehyde <=> L-Homoserine. L-Homoserine + NAD+ <=> L-Aspartate 4-semialdehyde + NADH + H+ (R01773, EC 1.1.1.3). Catalysed by bifunctional aspartokinase / homoserine dehydrogenase 1: thrA. Alternatively: L-Homoserine + NADP+ <=> L-Aspartate 4-semialdehyde + NADPH + H+ (R01775, EC 1.1.1.3). Catalysed by bifunctional aspartokinase / homoserine dehydrogenase 1: thrA.
Step 4: L-Homoserine <=> O-Phospho-L-homoserine. Reaction R01771.
Step 5: O-Phospho-L-homoserine <=> L-Threonine. O-Phospho-L-homoserine + H2O <=> L-Threonine + Orthophosphate (R01466, EC 4.2.3.1). Catalysed by threonine synthase: thrC (OIS53_15545).

Reaction sequence 15 (genes listed for only part of it)
Step 1: UMP <=> UDP. ATP + UMP <=> ADP + UDP (R00158, EC 2.7.4.22). Catalysed by uridylate kinase: pyrH (OIS53_17950).
Step 2: UDP <=> UTP. Reaction R00156.
Step 3: UTP <=> CTP. ATP + UTP + Ammonia <=> ADP + Orthophosphate + CTP (R00571, EC 6.3.4.2). Catalysed by CTP synthase: OIS53_00740. Alternatively: ATP + UTP + L-Glutamine + H2O <=> ADP + Orthophosphate + CTP + L-Glutamate (R00573, EC 6.3.4.2). Catalysed by CTP synthase: OIS53_00740.
Step 4: CTP <=> CDP. Reaction R00570.

Reaction sequence 16 (genes listed for only part of it)
Step 1: Pimeloyl-[acyl-carrier protein] <=> 8-Amino-7-oxononanoate. Reaction R10124.
Step 2: New starting compound: Pimeloyl-CoA <=> 8-Amino-7-oxononanoate. Reaction R03210.
Step 3: 8-Amino-7-oxononanoate <=> 7,8-Diaminononanoate. S-Adenosyl-L-methionine + 8-Amino-7-oxononanoate <=> S-Adenosyl-4-methylthio-2-oxobutanoate + 7,8-Diaminononanoate (R03231, EC 2.6.1.62). Catalysed by adenosylmethionine---8-amino-7-oxononanoate aminotransferase: bioA (OIS53_07605).
Step 4: 7,8-Diaminononanoate <=> Dethiobiotin. ATP + 7,8-Diaminononanoate + CO2 <=> ADP + Orthophosphate + Dethiobiotin (R03182, EC 6.3.3.3). Catalysed by dethiobiotin synthetase: bioD (OIS53_07600).
Step 5: Dethiobiotin <=> Biotin. Dethiobiotin + Sulfur donor + 2 S-Adenosyl-L-methionine + 2 e- + 2 H+ <=> Biotin + 2 L-Methionine + 2 5'-Deoxyadenosine (R01078, EC 2.8.1.6). Catalysed by biotin synthase: bioB (OIS53_07580).

Reaction sequence 17 (genes listed for only part of it)
Step 1: Glycine + Lipoylprotein <=> [Protein]-S8-aminomethyldihydrolipoyllysine + CO2. Reaction R03425.
Step 2: [Protein]-S8-aminomethyldihydrolipoyllysine + Tetrahydrofolate <=> Dihydrolipoylprotein + 5,10-Methylenetetrahydrofolate + Ammonia (R04125, EC 2.1.2.10). Catalysed by glycine cleavage system T protein (aminomethyltransferase): gcvT (OIS53_00215).
Step 3: Dihydrolipoylprotein <=> Lipoylprotein. Dihydrolipoylprotein + NAD+ <=> Lipoylprotein + NADH + H+ (R03815, EC 1.8.1.4). Catalysed by dihydrolipoyl dehydrogenase: lpdA.
Step 4: From the substrate of step 2: Glycine + Tetrahydrofolate <=> Ammonia + 5,10-Methylenetetrahydrofolate. Glycine + Tetrahydrofolate + NAD+ <=> 5,10-Methylenetetrahydrofolate + Ammonia + CO2 + NADH + H+ (R01221, EC 1.4.1.27). Catalysed by dihydrolipoyl dehydrogenase: lpdA; glycine cleavage system T protein (aminomethyltransferase): gcvT; glycine cleavage system H protein: gcvH (OIS53_17270).

Reaction sequence 18 (genes listed for only part of it)
Step 1: L-Ornithine <=> L-Glutamate 5-semialdehyde. L-Ornithine + 2-Oxoglutarate <=> L-Glutamate 5-semialdehyde + L-Glutamate (R00667, EC 2.6.1.13). Catalysed by ornithine--oxo-acid transaminase: rocD (OIS53_16210).
Step 2: L-Glutamate 5-semialdehyde <=> (S)-1-Pyrroline-5-carboxylate. L-Glutamate 5-semialdehyde <=> (S)-1-Pyrroline-5-carboxylate + H2O (R03314). Non-enzymatic.
Step 3: (S)-1-Pyrroline-5-carboxylate <=> L-Proline. L-Proline + NAD+ <=> (S)-1-Pyrroline-5-carboxylate + NADH + H+ (R01248, EC 1.5.1.2). Catalysed by pyrroline-5-carboxylate reductase: proC (OIS53_05270). Alternatively: L-Proline + NADP+ <=> (S)-1-Pyrroline-5-carboxylate + NADPH + H+ (R01251, EC 1.5.1.2). Catalysed by pyrroline-5-carboxylate reductase: proC.
Step 4: L-Proline <=> (S)-1-Pyrroline-5-carboxylate. Reaction R01253.

Reaction sequence 19 (genes listed for only part of it)
Step 1: Ammonia <=> L-Glutamine. Reaction R00253.
Step 2: L-Glutamine <=> Carbamoyl phosphate. 2 ATP + L-Glutamine + HCO3- + H2O <=> 2 ADP + Orthophosphate + L-Glutamate + Carbamoyl phosphate (R00575, EC 6.3.5.5). Catalysed by carbamoyl-phosphate synthase large subunit: carB (OIS53_00430); carbamoyl-phosphate synthase small subunit: carA (OIS53_00440).
Step 3: Carbamoyl phosphate <=> L-Citrulline. Reaction R01398.
Step 4: L-Citrulline <=> N-(L-Arginino)succinate. ATP + L-Citrulline + L-Aspartate <=> AMP + Diphosphate + N-(L-Arginino)succinate (R01954, EC 6.3.4.5). Catalysed by argininosuccinate synthase: argG (OIS53_09160).
Step 5: N-(L-Arginino)succinate <=> L-Arginine. N-(L-Arginino)succinate <=> Fumarate + L-Arginine (R01086, EC 4.3.2.1). Catalysed by argininosuccinate lyase: argH (OIS53_09190).
Step 6: L-Arginine <=> CO2 + Ammonia. Reaction R13308.

Reaction sequence 20 (genes listed for only part of it)
Step 1: L-Methionine <=> S-Adenosyl-L-methionine. Orthophosphate + Diphosphate + S-Adenosyl-L-methionine <=> ATP + L-Methionine + H2O (R00177, EC 2.5.1.6). Catalysed by S-adenosylmethionine synthetase: metK (OIS53_17630).
Step 2: S-Adenosyl-L-methionine <=> S-Adenosyl-L-homocysteine. Reaction R04858.
Step 3: S-Adenosyl-L-homocysteine <=> L-Homocysteine. S-Adenosyl-L-homocysteine + H2O <=> Adenosine + L-Homocysteine (R00192, EC 3.13.2.1). Catalysed by adenosylhomocysteinase: ahcY (OIS53_17895).
Step 4: L-Serine + L-Homocysteine <=> L-Cystathionine. Reaction R01290.

Reaction sequence 21 (genes listed for only part of it)
Step 1: D-Galactose <=> alpha-D-Galactose. Reaction R10619.
Step 2: alpha-D-Galactose <=> alpha-D-Galactose 1-phosphate. ATP + alpha-D-Galactose <=> ADP + alpha-D-Galactose 1-phosphate (R01092, EC 2.7.1.6). Catalysed by galactokinase: galK (OIS53_13895).
Step 3: alpha-D-Galactose 1-phosphate + UDP-glucose <=> UDP-alpha-D-galactose + D-Glucose 1-phosphate. Reaction R00955.
Step 4: UDP-alpha-D-galactose <=> UDP-glucose. UDP-glucose <=> UDP-alpha-D-galactose (R00291, EC 5.1.3.2). Catalysed by UDP-glucose 4-epimerase: galE (OIS53_14055).

Further reactions
* Acetyl-[acyl-carrier protein] + Malonyl-[acyl-carrier protein] <=> Acetoacetyl-[acp]. Acetyl-[acyl-carrier protein] + Malonyl-[acyl-carrier protein] <=> Acetoacetyl-[acp] + CO2 + Acyl-carrier protein (R04355, EC 2.3.1.179). Catalysed by 3-oxoacyl-[acyl-carrier-protein] synthase II: fabF (OIS53_10510).
* Butyryl-[acp] + Malonyl-[acyl-carrier protein] <=> 3-Oxohexanoyl-[acp]. Butyryl-[acp] + Malonyl-[acyl-carrier protein] <=> 3-Oxohexanoyl-[acp] + CO2 + Acyl-carrier protein (R04952, EC 2.3.1.179). Catalysed by 3-oxoacyl-[acyl-carrier-protein] synthase II: fabF.
* Hexanoyl-[acp] + Malonyl-[acyl-carrier protein] <=> 3-Oxooctanoyl-[acp]. Hexanoyl-[acp] + Malonyl-[acyl-carrier protein] <=> 3-Oxooctanoyl-[acp] + CO2 + Acyl-carrier protein (R04957, EC 2.3.1.179). Catalysed by 3-oxoacyl-[acyl-carrier-protein] synthase II: fabF.
* Octanoyl-[acp] + Malonyl-[acyl-carrier protein] <=> 3-Oxodecanoyl-[acp]. Octanoyl-[acp] + Malonyl-[acyl-carrier protein] <=> 3-Oxodecanoyl-[acp] + CO2 + Acyl-carrier protein (R04960, EC 2.3.1.179). Catalysed by 3-oxoacyl-[acyl-carrier-protein] synthase II: fabF.
* Decanoyl-[acp] + Malonyl-[acyl-carrier protein] <=> 3-Oxododecanoyl-[acp]. Decanoyl-[acp] + Malonyl-[acyl-carrier protein] <=> 3-Oxododecanoyl-[acp] + CO2 + Acyl-carrier protein (R04963, EC 2.3.1.179). Catalysed by 3-oxoacyl-[acyl-carrier-protein] synthase II: fabF.
* Dodecanoyl-[acyl-carrier protein] + Malonyl-[acyl-carrier protein] <=> 3-Oxotetradecanoyl-[acp]. Dodecanoyl-[acyl-carrier protein] + Malonyl-[acyl-carrier protein] <=> 3-Oxotetradecanoyl-[acp] + CO2 + Acyl-carrier protein (R04726, EC 2.3.1.179). Catalysed by 3-oxoacyl-[acyl-carrier-protein] synthase II: fabF.
* Tetradecanoyl-[acp] + Malonyl-[acyl-carrier protein] <=> 3-Oxohexadecanoyl-[acp]. Tetradecanoyl-[acp] + Malonyl-[acyl-carrier protein] <=> 3-Oxohexadecanoyl-[acp] + CO2 + Acyl-carrier protein (R04968, EC 2.3.1.179). Catalysed by 3-oxoacyl-[acyl-carrier-protein] synthase II: fabF.
* Acetyl-CoA <=> Malonyl-CoA. ATP + Acetyl-CoA + HCO3- <=> ADP + Orthophosphate + Malonyl-CoA (R00742, EC 6.4.1.2). Catalysed by acetyl-CoA carboxylase, biotin carboxylase subunit: accC (OIS53_04600), accC (OIS53_06150); acetyl-CoA carboxylase carboxyl transferase subunit beta: accD (OIS53_19365); acetyl-CoA carboxylase biotin carboxyl carrier protein: accB (OIS53_06145).
* (R)-Methylmalonyl-CoA <=> Succinyl-CoA (R00833, EC 5.4.99.2). Catalysed by methylmalonyl-CoA mutase: scpA (OIS53_19885).
* 2-Oxoglutarate <=> L-Glutamate. L-Glutamate + NADP+ + H2O <=> 2-Oxoglutarate + Ammonia + NADPH + H+ (R00248, EC 1.4.1.3). Catalysed by glutamate dehydrogenase (NAD(P)+): OIS53_12450.
* GTP <=> Formamidopyrimidine nucleoside triphosphate. GTP + H2O <=> Formamidopyrimidine nucleoside triphosphate (R00428, EC 3.5.4.16). Catalysed by GTP cyclohydrolase IA: folE (OIS53_19645).
* Formamidopyrimidine nucleoside triphosphate <=> 2,5-Diaminopyrimidine nucleoside triphosphate. Formamidopyrimidine nucleoside triphosphate + H2O <=> 2,5-Diaminopyrimidine nucleoside triphosphate + Formate (R05046, EC 3.5.4.16). Catalysed by GTP cyclohydrolase IA: folE.
* 2,5-Diaminopyrimidine nucleoside triphosphate <=> 2,5-Diamino-6-(5'-triphosphoryl-3',4'-trihydroxy-2'-oxopentyl)-amino-4-oxopyrimidine (R05048, EC 3.5.4.16). Catalysed by GTP cyclohydrolase IA: folE.
* 2,5-Diamino-6-(5'-triphosphoryl-3',4'-trihydroxy-2'-oxopentyl)-amino-4-oxopyrimidine <=> 7,8-Dihydroneopterin 3'-triphosphate. 7,8-Dihydroneopterin 3'-triphosphate + H2O <=> 2,5-Diamino-6-(5'-triphosphoryl-3',4'-trihydroxy-2'-oxopentyl)-amino-4-oxopyrimidine (R04639, EC 3.5.4.16). Catalysed by GTP cyclohydrolase IA: folE.
* 7,8-Dihydroneopterin <=> 6-(Hydroxymethyl)-7,8-dihydropterin. 7,8-Dihydroneopterin <=> Glycolaldehyde + 6-(Hydroxymethyl)-7,8-dihydropterin (R03504, EC 4.1.2.25). Catalysed by 7,8-dihydroneopterin aldolase/epimerase/oxygenase: folB (OIS53_19780).
* 6-(Hydroxymethyl)-7,8-dihydropterin <=> 6-Hydroxymethyl-7,8-dihydropterin diphosphate. ATP + 6-(Hydroxymethyl)-7,8-dihydropterin <=> AMP + 6-Hydroxymethyl-7,8-dihydropterin diphosphate (R03503, EC 2.7.6.3). Catalysed by 2-amino-4-hydroxy-6-hydroxymethyldihydropteridine diphosphokinase: folK (OIS53_08115).
* 6-(Hydroxymethyl)-7,8-dihydropterin <=> Dihydropteroate. 6-(Hydroxymethyl)-7,8-dihydropterin + 4-Aminobenzoate <=> Dihydropteroate + H2O (R03066, EC 2.5.1.15). Catalysed by dihydropteroate synthase: folP (OIS53_15970).
* 6-Hydroxymethyl-7,8-dihydropterin diphosphate <=> Dihydropteroate. 6-Hydroxymethyl-7,8-dihydropterin diphosphate + 4-Aminobenzoate <=> Diphosphate + Dihydropteroate (R03067, EC 2.5.1.15). Catalysed by dihydropteroate synthase: folP.
* Uroporphyrinogen III <=> Precorrin 2. 2 S-Adenosyl-L-methionine + Uroporphyrinogen III <=> 2 S-Adenosyl-L-homocysteine + Precorrin 2 (R03194, EC 2.1.1.107). Catalysed by uroporphyrin-III C-methyltransferase: cobA (OIS53_06670).
* 15-cis-Phytoene <=> all-trans-Phytofluene. 15-cis-Phytoene + Acceptor <=> all-trans-Phytofluene + Reduced acceptor (R09692, EC 1.3.99.28, 1.3.99.29, 1.3.99.31). Catalysed by phytoene desaturase: crtI (OIS53_08305).
* all-trans-Phytofluene <=> all-trans-zeta-Carotene. all-trans-Phytofluene + Acceptor <=> all-trans-zeta-Carotene + Reduced acceptor (R04787, EC 1.3.99.28, 1.3.99.29, 1.3.99.31). Catalysed by phytoene desaturase: crtI.
* all-trans-zeta-Carotene <=> all-trans-Neurosporene. all-trans-zeta-Carotene + Reduced acceptor + Oxygen <=> all-trans-Neurosporene + 2 H2O + Acceptor (R04798, EC 1.3.99.26, 1.3.99.28, 1.3.99.31). Catalysed by phytoene desaturase: crtI.
* all-trans-Neurosporene <=> Lycopene. all-trans-Neurosporene + Reduced acceptor + Oxygen <=> Lycopene + Acceptor + 2 H2O (R04800, EC 1.3.99.26, 1.3.99.31). Catalysed by phytoene desaturase: crtI.
* Glutaryl-CoA <=> Crotonoyl-CoA. Glutaryl-CoA + Electron-transferring flavoprotein <=> Crotonoyl-CoA + Reduced electron-transferring flavoprotein + CO2 (R02488, EC 1.3.8.6). Catalysed by glutaryl-CoA dehydrogenase: OIS53_18710.
* Isochorismate <=> 2-Succinyl-5-enolpyruvyl-6-hydroxy-3-cyclohexene-1-carboxylate. Isochorismate + 2-Oxoglutarate <=> 2-Succinyl-5-enolpyruvyl-6-hydroxy-3-cyclohexene-1-carboxylate + CO2 (R08165, EC 2.2.1.9). Catalysed by 2-succinyl-5-enolpyruvyl-6-hydroxy-3-cyclohexene-1-carboxylate synthase: menD (OIS53_01565).
* (1R,6R)-6-Hydroxy-2-succinylcyclohexa-2,4-diene-1-carboxylate <=> 2-Succinylbenzoate. 2-Succinylbenzoate + H2O <=> (1R,6R)-6-Hydroxy-2-succinylcyclohexa-2,4-diene-1-carboxylate (R04031, EC 4.2.1.113). Catalysed by o-succinylbenzoate synthase: OIS53_01875.
* L-2-Aminoadipate 6-semialdehyde <=> L-2-Aminoadipate (R13037). Catalysed by L-aminoadipate-semialdehyde dehydrogenase: OIS53_18370.
* UDP-N-acetyl-alpha-D-glucosamine <=> UDP-3-O-(3-hydroxytetradecanoyl)-N-acetylglucosamine. (3R)-3-Hydroxytetradecanoyl-[acyl-carrier protein] + UDP-N-acetyl-alpha-D-glucosamine <=> Acyl-carrier protein + UDP-3-O-(3-hydroxytetradecanoyl)-N-acetylglucosamine (R04567, EC 2.3.1.129). Catalysed by UDP-N-acetylglucosamine acyltransferase: lpxA (OIS53_05530).
* UDP-2,3-bis(3-hydroxytetradecanoyl)glucosamine + Lipid X <=> Lipid A disaccharide. UDP-2,3-bis(3-hydroxytetradecanoyl)glucosamine + Lipid X <=> UDP + Lipid A disaccharide (R04606, EC 2.4.1.182). Catalysed by lipid-A-disaccharide synthase: lpxB (OIS53_01110).
* Lipid A disaccharide <=> 2,3,2'3'-Tetrakis(3-hydroxytetradecanoyl)-D-glucosaminyl-1,6-beta-D-glucosamine 1,4'-bisphosphate. ATP + Lipid A disaccharide <=> ADP + 2,3,2'3'-Tetrakis(3-hydroxytetradecanoyl)-D-glucosaminyl-1,6-beta-D-glucosamine 1,4'-bisphosphate (R04657, EC 2.7.1.130). Catalysed by tetraacyldisaccharide 4'-kinase: lpxK (OIS53_03695).
* Malonyl-[acp] methyl ester <=> 3-Ketoglutaryl-[acp] methyl ester. Malonyl-[acp] methyl ester + Malonyl-[acyl-carrier protein] <=> 3-Ketoglutaryl-[acp] methyl ester + CO2 + Acyl-carrier protein (R10115, EC 2.3.1.179). Catalysed by 3-oxoacyl-[acyl-carrier-protein] synthase II: fabF.
* Glutaryl-[acp] methyl ester <=> 3-Ketopimeloyl-[acp] methyl ester. Glutaryl-[acp] methyl ester + Malonyl-[acyl-carrier protein] <=> 3-Ketopimeloyl-[acp] methyl ester + CO2 + Acyl-carrier protein (R10119, EC 2.3.1.179). Catalysed by 3-oxoacyl-[acyl-carrier-protein] synthase II: fabF.

This pathway is Metabolic pathways - Hymenobacter weizhouensis.
KEGG pathway hyu01100
Class: Pathway map
